One subsystem of 158879.11 (emmamglass/PATHGENN), a genome-scale metabolic model of Staphylococcus aureus subsp. aureus N315: 12 reactions and 15 genes.
The model file names no subsystems; reactions are grouped by the subsystem or pathway that their identifiers have in BiGG, VMH, KEGG or MetaCyc, so a group may be only a fragment of its pathway.
The model names genes by KEGG entries, such as sau:SA0994. These are probably homologs, not this organism's own genes.

- Succinate + Q <=> Fumarate + QH2 in the cytosol. Complex_II (EC 1.3.5.1), encoded by sau:SA0994 or gap:GAPWK_1458 or salv:SALWKB2_0870 or sau:SA0996 or sau:SA0995.
- L-Malate <=> H2O + Fumarate in the cytosol. Fumarate Hydratase (EC 4.2.1.2), encoded by sau:SA1669 or ccv:CCV52592_0433.
- ATP + CoA + Succinate <=> ADP + Phosphate + Succinyl-CoA in the cytosol. Succinate Thiokinase (EC 6.2.1.5), encoded by sau:SA1088 or sau:SA1089.
- Succinyl-CoA + Dihydrolipoamide-E <=> S-Succinyldihydrolipoamide-E + CoA in the cytosol. 2-oxoacid dehydrogenase family protein (EC 2.3.1.61), encoded by sau:SA1244.
- 3-Carboxy-1-hydroxypropyl-ThPP + Enzyme N6-(lipoyl)lysine <=> TPP + S-Succinyldihydrolipoamide-E in the cytosol. 2-oxoglutarate dehydrogenase E1 component, putative / oxoglutarate decarboxylase, putative / alpha-ketoglutaric dehydrogenase, putative (EC 1.2.4.2), encoded by sau:SA1245.
- 2-Oxoglutarate + TPP + H+ => 3-Carboxy-1-hydroxypropyl-ThPP + CO2 in the cytosol. 2-Oxoglutarate Dehydrogenase E1 Component, Putative / Oxoglutarate Decarboxylase, Putative / Alpha-Ketoglutaric Dehydrogenase, Putative (EC 1.2.4.2), encoded by sau:SA1245.
- ATP + Pyruvate + H2CO3 => ADP + Phosphate + Oxaloacetate + H+ in the cytosol. Pyruvic Carboxylase (EC 6.4.1.1), encoded by sau:SA0963.
- H2O + Acetyl-CoA + Oxaloacetate => CoA + H+ + Citrate in the cytosol. Citrate Synthase (EC 2.3.3.1, 2.3.3.16, 2.3.3.3), encoded by sau:SA1518.
- Citrate <=> H2O + cis-Aconitate in the cytosol. Aconitate Hydratase (EC 4.2.1.3, 4.2.1.4), encoded by sau:SA1184.
- cis-Aconitate + H2O <=> Isocitrate in the cytosol. Aconitate Hydratase, Cytoplasmic, Putative / Citrate Hydro-Lyase/Aconitase, Putative (EC 4.2.1.3), encoded by sau:SA1184.
- NADP + Isocitrate <=> NADPH + H+ + Oxalosuccinate in the cytosol. Isocitrate:Nadp+ Oxidoreductase (EC 1.1.1.42), encoded by sau:SA1517.
- Oxalosuccinate + H+ => CO2 + 2-Oxoglutarate in the cytosol. IDH (ambiguous) (EC 1.1.1.42, 4.1.1.-), encoded by sau:SA1517.

Genes: sau:SA0994, gap:GAPWK_1458, salv:SALWKB2_0870, sau:SA0996, sau:SA0995, sau:SA1184, sau:SA1669, ccv:CCV52592_0433, sau:SA1244, sau:SA1518, sau:SA1245, sau:SA1517, sau:SA1088, sau:SA1089, sau:SA0963

Subsystem: Citrate cycle (TCA cycle)